A KEGG organism pathway
Organism: Micromonospora sp. B006 (Prokaryotes > Bacteria > Actinomycetota > Micromonospora)
Projected from a reference pathway through KEGG orthologs, so not all of it need apply to this organism.

Reactions:
  3-Hydroxy-3-(4-methylpent-3-en-1-yl)glutaryl-CoA => 7-Methyl-3-oxo-6-octenoyl-CoA. 3-Hydroxy-3-(4-methylpent-3-en-1-yl)glutaryl-CoA <=> 7-Methyl-3-oxo-6-octenoyl-CoA + Acetate (R08090, EC 4.1.3.4). Catalysed by hydroxymethylglutaryl-CoA lyase: MicB006_0067.
  7-Methyl-3-oxo-6-octenoyl-CoA => 5-Methylhex-4-enoyl-CoA. 7-Methyl-3-oxo-6-octenoyl-CoA + CoA <=> 5-Methylhex-4-enoyl-CoA + Acetyl-CoA (R08091, EC 2.3.1.16). Catalysed by acetyl-CoA acyltransferase: MicB006_6176, MicB006_1646.
  (2E)-5-Methylhexa-2,4-dienoyl-CoA => 3-Hydroxy-5-methylhex-4-enoyl-CoA. (2E)-5-Methylhexa-2,4-dienoyl-CoA + H2O <=> 3-Hydroxy-5-methylhex-4-enoyl-CoA (R08093, EC 4.2.1.17). Catalysed by enoyl-CoA hydratase: MicB006_1275; 3-hydroxyacyl-CoA dehydrogenase / enoyl-CoA hydratase / 3-hydroxybutyryl-CoA epimerase: MicB006_5206.
  3-Hydroxy-5-methylhex-4-enoyl-CoA => 5-Methyl-3-oxo-4-hexenoyl-CoA. 3-Hydroxy-5-methylhex-4-enoyl-CoA + NAD+ <=> 5-Methyl-3-oxo-4-hexenoyl-CoA + NADH + H+ (R08094, EC 1.1.1.35). Catalysed by 3-hydroxyacyl-CoA dehydrogenase / enoyl-CoA hydratase / 3-hydroxybutyryl-CoA epimerase: MicB006_5206.
  5-Methyl-3-oxo-4-hexenoyl-CoA => 3-Methylcrotonyl-CoA. 5-Methyl-3-oxo-4-hexenoyl-CoA + CoA <=> 3-Methylcrotonyl-CoA + Acetyl-CoA (R08095, EC 2.3.1.16). Catalysed by acetyl-CoA acyltransferase: MicB006_6176, MicB006_1646.
  cis-2-Methyl-5-isopropylhexa-2,5-dienoyl-CoA => 3-Hydroxy-2,6-dimethyl-5-methylene-heptanoyl-CoA. cis-2-Methyl-5-isopropylhexa-2,5-dienoyl-CoA + H2O <=> 3-Hydroxy-2,6-dimethyl-5-methylene-heptanoyl-CoA (R06411, EC 4.2.1.17). Catalysed by enoyl-CoA hydratase: MicB006_1275; 3-hydroxyacyl-CoA dehydrogenase / enoyl-CoA hydratase / 3-hydroxybutyryl-CoA epimerase: MicB006_5206.
  trans-2-Methyl-5-isopropylhexa-2,5-dienoyl-CoA => 3-Hydroxy-2,6-dimethyl-5-methylene-heptanoyl-CoA. trans-2-Methyl-5-isopropylhexa-2,5-dienoyl-CoA + H2O <=> 3-Hydroxy-2,6-dimethyl-5-methylene-heptanoyl-CoA (R06412, EC 4.2.1.17). Catalysed by enoyl-CoA hydratase: MicB006_1275; 3-hydroxyacyl-CoA dehydrogenase / enoyl-CoA hydratase / 3-hydroxybutyryl-CoA epimerase: MicB006_5206.

Name of this pathway: Pinene, camphor and geraniol degradation - Micromonospora sp. B006
KEGG pathway micb00907
Class: Metabolism > Metabolism of terpenoids and polyketides
